SRR9274845.asm1 (Gibbons-Lab/2021_microbiome_course_data): Cofactor and Prosthetic Group Metabolism
Organism: an organism or community that the file does not name
21 reactions and 23 genes.
The model file names no subsystems; reactions are grouped by the subsystem or pathway that their identifiers have in BiGG, VMH, KEGG or MetaCyc, so a group may be only a fragment of its pathway.

1. GTP cyclohydrolase II
   GTP + 3 H2O -> 2 5 Diamino 6 hydroxy 4 5 phosphoribosylamino pyrimidine + Formate + 2 H+ + Diphosphate  (cytosol)
   Genes: k141_91_7

2. ATP:GTP 3'-diphosphotransferase, EC 2.7.6.5
   ATP + GTP -> AMP + Guanosine 3'-diphosphate 5'-triphosphate + H+  (cytosol)
   Genes: k141_112_91
   Rhea 22088, 22089; KEGG R00429; MetaNetX MNXR100457

3. 6-hydroxymethyl-dihydropterin pyrophosphokinase
   6-hydroxymethyl dihydropterin + ATP -> 6-hydroxymethyl-dihydropterin pyrophosphate + AMP + H+  (cytosol)
   Genes: k141_4_290

4. Nucleotide phosphatase
   Nicotinate D-ribonucleoside + Phosphate <-> Nicotinate + Alpha-D-Ribose 1-phosphate + H+  (cytosol)
   Genes: k141_130_24

5. Purine-nucleoside phosphorylase
   Phosphate + N Ribosylnicotinamide <-> Nicotinamide + Alpha-D-Ribose 1-phosphate + H+  (cytosol)
   Genes: k141_130_24

6. Pantothenate synthase
   Beta-Alanine + ATP + (R)-Pantoate -> AMP + (R)-Pantothenate + Diphosphate + H+  (cytosol)
   Genes: k141_128_57

7. Pantothenate kinase
   ATP + (R)-Pantothenate -> D-4'-Phosphopantothenate + ADP + H+  (cytosol)
   Genes: k141_74_1

8. Phosphopantothenate-cysteine ligase
   D-4'-Phosphopantothenate + CTP + L-Cysteine -> N-((R)-4-Phosphopantothenoyl)-L-cysteine + CMP + Diphosphate + H+  (cytosol)
   Genes: k141_128_66

9. Pyridoxal kinase
   ATP + Pyridoxal -> ADP + Pyridoxal 5'-phosphate + H+  (cytosol)
   Genes: k141_107_152

10. Riboflavin kinase
   ATP + Riboflavin C17H20N4O6 -> ADP + FMN C17H19N4O9P + H+  (cytosol)
   Genes: k141_27_118

11. FMN adenylyltransferase
   ATP + FMN C17H19N4O9P + H+ -> FAD + Diphosphate  (cytosol)
   Genes: k141_27_118

12. Riboflavin synthase
   4-(1-D-Ribitylamino)-5-aminouracil + 3,4-dihydroxy-2-butanone 4-phosphate -> 6,7-Dimethyl-8-(1-D-ribityl)lumazine + 2 H2O + Phosphate  (cytosol)
   Genes: k141_134_113

13. Staphyloferrin A Mediated Iron Acquisition
   Fe2+ + Staphyloferrin A <-> Iron bound extracellular staphyloferrin A  (extracellular space)
   Genes: k141_78_7

14. Staphyloferrin B Mediated Iron Acquisition
   Fe2+ + Staphyloferrin B <-> Iron bound extracellular staphyloferrin B  (extracellular space)
   Genes: k141_78_7

15. Superoxide dismutase
   2 Superoxide anion + 2 H+ -> Hydrogen peroxide + O2  (cytosol)
   Genes: k141_90_29

16. Hydrogen peroxide reductase (thioredoxin), EC 1.11.1.15, 1.11.1.16
   Hydrogen peroxide + Reduced thioredoxin -> 2 H2O + Oxidized thioredoxin  (cytosol)
   Genes: k141_102_64 or k141_112_116 or k141_38_11 or k141_77_29 or (k141_102_64 and k141_112_116) or (k141_102_64 and k141_38_11) or (k141_112_116 and k141_38_11) or (k141_112_116 and k141_77_41) or (k141_77_29 and k141_77_41) or (k141_77_41 and k141_80_88) or (k141_102_63 and k141_102_64 and k141_112_116) or (k141_102_63 and k141_102_64 and k141_80_88)
   MetaNetX MNXR104815

17. Glycine-cleavage complex
   GcvH N6-(lipoyl)lysine + Glycine + H+ -> CO2 + S-Aminomethyldihydrolipoylprotein (gcvH)  (cytosol)
   Genes: k141_29_67 and k141_82_55

18. Glycine cleavage complex
   S-Aminomethyldihydrolipoylprotein (gcvH) + 5,6,7,8-Tetrahydrofolate -> Dihydrolipolprotein (gcvH) + 5,10-Methylenetetrahydrofolate + Ammonium  (cytosol)
   Genes: k141_74_10 and k141_82_55

19. Glycine-cleavage complex
   Dihydrolipolprotein (gcvH) + NAD+ <-> GcvH N6-(lipoyl)lysine + H+ + NADH  (cytosol)
   Genes: k141_82_55

20. GcvH-L complex ADP ribosylation
   N-Lipoyl gcvh-L protein + NAD+ -> N-Lipoyl ADP-ribose gcvh-L protein + Nicotinamide  (cytosol)

21. GcvH-L complex reverse ADP ribosylation
   N-Lipoyl ADP-ribose gcvh-L protein + H2O -> ADPribose + N-Lipoyl gcvh-L protein + H+  (cytosol)
   Genes: k141_22_40